Streptomycin biosynthesis - Enterobacter sp. T2
KEGG pathway enz00521
Organism: Enterobacter sp. T2 (Prokaryotes > Bacteria > Enterobacteria > Enterobacter)
Genes are placed on KEGG's reference pathway by orthology. The organism may not use every step.
Only part of this genome's gene assignments is listed here.
Class: Metabolism > Biosynthesis of other secondary metabolites

## dTDP-L-Rha biosynthesis, Glc-1P => dTDP-L-Rha (module M00793, complete in this genome)
1) D-Glucose 1-phosphate => dTDP-glucose. dTTP + D-Glucose 1-phosphate <=> Diphosphate + dTDP-glucose (R02328, EC 2.7.7.24). Catalysed by glucose-1-phosphate thymidylyltransferase: rfbA (G0034_15185).
2) dTDP-glucose => dTDP-4-oxo-6-deoxy-D-glucose. dTDP-glucose <=> dTDP-4-oxo-6-deoxy-D-glucose + H2O (R06513, EC 4.2.1.46). Catalysed by dTDP-glucose 4,6-dehydratase: rfbB (G0034_15190).
3) dTDP-4-oxo-6-deoxy-D-glucose <=> dTDP-4-dehydro-beta-L-rhamnose (R06514, EC 5.1.3.13). Catalysed by dTDP-4-dehydrorhamnose 3,5-epimerase: rfbC (G0034_15175).
4) dTDP-4-dehydro-beta-L-rhamnose => dTDP-L-rhamnose. dTDP-L-rhamnose + NADP+ <=> dTDP-4-dehydro-beta-L-rhamnose + NADPH + H+ (R02777, EC 1.1.1.133). Catalysed by dTDP-4-dehydrorhamnose reductase: rfbD (G0034_15180).

## Further reactions
- D-Glucose 1-phosphate <=> D-Glucose 6-phosphate (R08639, EC 5.4.2.2). Catalysed by phosphoglucomutase: pgm (G0034_06285).
- 1D-myo-Inositol 3-phosphate => myo-Inositol. 1D-myo-Inositol 3-phosphate + H2O <=> myo-Inositol + Orthophosphate (R01187, EC 3.1.3.25). Catalysed by myo-inositol-1(or 4)-monophosphatase: suhB (G0034_17205).
- myo-Inositol => 2,4,6/3,5-Pentahydroxycyclohexanone. myo-Inositol + NAD+ <=> 2,4,6/3,5-Pentahydroxycyclohexanone + NADH + H+ (R01183, EC 1.1.1.18). Catalysed by myo-inositol 2-dehydrogenase / D-chiro-inositol 1-dehydrogenase: iolG (G0034_16985).
- D-Glucose => D-Glucose 6-phosphate. ATP + D-Glucose <=> ADP + D-Glucose 6-phosphate (R00299, EC 2.7.1.2). Catalysed by glucokinase: glk (G0034_16535).

## Modules complete in this genome
- dTDP-L-Rha biosynthesis, Glc-1P => dTDP-L-Rha (M00793)
